One subsystem of Lactobacillus acetotolerans strain UBA5470 (Tjmoutinho/Lactobacillus), a genome-scale metabolic model of Lactobacillus acetotolerans: 3 reactions and 4 genes.
The model file names no subsystems; reactions are grouped by the subsystem or pathway that their identifiers have in BiGG, VMH, KEGG or MetaCyc, so a group may be only a fragment of its pathway.

- H2O + Anserine <=> beta-Alanine + 1-Methylhistidine in the cytosol. beta-Alanyl-N(pai)-methyl-L-histidine hydrolase (EC 3.4.13.20, 3.4.13.5), encoded by 1600_._26_._peg_._30.
- H2O + N-Formyl-L-aspartate <=> L-Aspartate + Formate in the cytosol. N-Formyl-L-aspartate amidohydrolase (EC 3.5.1.15, 3.5.1.8), encoded by 1600_._26_._peg_._732 or 1600_._26_._peg_._838.
- L-Glutamate + 5-Formiminotetrahydrofolate <=> Tetrahydrofolate + N-Formimino-L-glutamate in the cytosol. 5-Formiminotetrahydrofolate:L-glutamate N-formiminotransferase (EC 2.1.2.5), encoded by 1600_._26_._peg_._662.

Subsystem: Histidine metabolism